Purine metabolism in an organism or community that the file does not name
Subsystem of SRR9222355.asm1 (Gibbons-Lab/2021_microbiome_course_data), a genome-scale metabolic model of an organism or community that the file does not name. It holds 12 reactions and 10 genes.
The model file names no subsystems; reactions are grouped by the subsystem or pathway that their identifiers have in BiGG, VMH, KEGG or MetaCyc, so a group may be only a fragment of its pathway.

- DGDP + H+ + Phosphoenolpyruvate -> DGTP + Pyruvate in the cytosol. DGTP:pyruvate 2-O-phosphotransferase, cytosol (EC 2.7.1.40), encoded by k79_97_83. Rhea 30791, 30792; KEGG R01858; MetaNetX MNXR95613.
- ATP + Reduced FMN -> DATP + FMN C17H19N4O9P + H2O in the cytosol. ANTDR, encoded by k79_6_87.
- ADP + ATP + 4 H+ -> P1,P3-Bis(5-adenosyl) triphosphate + Diphosphate in the cytosol. AP3S, encoded by k79_24_22.
- H2O + P1,P3-Bis(5-adenosyl) triphosphate -> ADP + AMP + 5 H+ in the cytosol. TPHAP, no gene assigned.
- ATP + Deoxyadenosine -> ADP + DAMP + H+ in the cytosol. Deoxyadenosine kinase (EC 2.7.1.145, 2.7.1.74, 2.7.1.76), encoded by k79_23_161 or k79_33_5. Rhea 23452, 23453; KEGG R02089; MetaNetX MNXR97079.
- ATP + Deoxyguanosine -> ADP + DGMP + H+ in the cytosol. Deoxyguanosine kinase (EC 2.7.1.113, 2.7.1.145, 2.7.1.74), encoded by k79_23_161 or k79_33_6 or k79_66_10. Rhea 19201, 19202; KEGG R01967; MetaNetX MNXR97323.
- ATP + GTP + 6 H+ -> AMP + PppGpp in the cytosol. GDPDPKE, encoded by k79_108_68 or k79_66_91.
- H2O + PppGpp -> 8 H+ + Phosphate + Guanosine 3',5'-bis(diphosphate) in the cytosol. GDTPR, encoded by k79_108_68 or k79_6_33.
- H2O + PppGpp -> GTP + 7 H+ + Diphosphate in the cytosol. PPGPPDPE, encoded by k79_66_91.
- 2-Deoxy-D-ribose 1-phosphate + 2 H+ <-> 2-deoxy-alpha-D-ribose 1-phosphate in the cytosol. R1PI, no gene assigned.
- Reduced FMN + GTP -> DGTP + FMN C17H19N4O9P + H2O in the cytosol. RNTR2_2, encoded by k79_6_87.
- DADP + H+ + Phosphoenolpyruvate -> DATP + Pyruvate in the cytosol. DATP:pyruvate O2-phosphotransferase Purine metabolism EC:2.7.1.40, encoded by k79_97_83. Rhea 30727, 30728; KEGG R01138; MetaNetX MNXR97145.